Base excision repair - Dehalococcoides mccartyi GT
KEGG pathway deg03410
Organism: Dehalococcoides mccartyi GT (Prokaryotes > Bacteria > Chloroflexota > Dehalococcoides)
Projected from a reference pathway through KEGG orthologs, so not all of it need apply to this organism.
Class: Genetic Information Processing > Replication and repair

[Genes]
* DehalGT_0780: endonuclease III [K10773; EC 3.2.2.-, 4.2.99.18]
* DehalGT_1106: formamidopyrimidine-DNA glycosylase [K10563; EC 3.2.2.23, 4.2.99.18]
* DehalGT_0378: phage SPO1 DNA polymerase-related protein [K21929; EC 3.2.2.27]
* DehalGT_0335: Xylose isomerase domain protein TIM barrel [K01151; EC 3.1.21.2]
* DehalGT_1108: DNA polymerase I [K02335; EC 2.7.7.7]
* DehalGT_0808: single-stranded-DNA-specific exonuclease RecJ [K07462; EC 3.1.-.-]
* DehalGT_0533: DNA ligase, NAD-dependent [K01972; EC 6.5.1.2]
